Vitamin B12 metabolism in Homo sapiens
Subsystem of ecModel_batch (SysBioChalmers/EnzymeConstrained_humanModels), a genome-scale metabolic model of Homo sapiens. It holds 15 reactions and 2 genes.

1. HMR_8613
   2 aquacob(III)alamin + H+ + NADH => 2 cob(II)alamin + 2 H2O + NAD+  (cytosol)

2. (arm) (arm_HMR_8615)
   ATP + cob(II)alamin + H+ => pmet_HMR_8615  (mitochondria)
   Genes: MMAB or ENSG00000151611

3. (No1) (HMR_8615No1)
   pmet_HMR_8615 [mitochondria] + 9.3339e-07 prot_Q96EY8 [extracellular] => cob(I)alamin [mitochondria] + triphosphate [mitochondria]
   Genes: MMAB

4. (arm) (arm_HMR_8616)
   ATP + cob(I)alamin + H+ => pmet_HMR_8616  (mitochondria)
   Genes: MMAB or ENSG00000151611

5. (No1) (HMR_8616No1)
   9.3339e-07 prot_Q96EY8 [extracellular] + pmet_HMR_8616 [mitochondria] => cobamide-coenzyme [mitochondria] + triphosphate [mitochondria]
   Genes: MMAB

6. (reversible) (arm) (arm_HMR_8616_REV)
   cobamide-coenzyme + triphosphate => pmet_HMR_8616_REV  (mitochondria)
   Genes: MMAB or ENSG00000151611

7. (reversible) (No1) (HMR_8616_REVNo1)
   9.3339e-07 prot_Q96EY8 [extracellular] + pmet_HMR_8616_REV [mitochondria] => ATP [mitochondria] + cob(I)alamin [mitochondria] + H+ [mitochondria]
   Genes: MMAB

8. Cob(I)Alamin Adenosyltransferase, Mitochondrial (No1) (CBLATmNo1)
   ATP [mitochondria] + cob(I)alamin [mitochondria] + H+ [mitochondria] + 2.1368e-06 prot_Q8IVH4 [extracellular] => cobamide-coenzyme [mitochondria] + triphosphate [mitochondria]
   Genes: ENSG00000151611

9. Cob(I)Alamin Adenosyltransferase, Mitochondrial (reversible) (No1) (CBLATm_REVNo1)
   cobamide-coenzyme [mitochondria] + triphosphate [mitochondria] + 2.1204e-06 prot_Q8IVH4 [extracellular] => ATP [mitochondria] + cob(I)alamin [mitochondria] + H+ [mitochondria]
   Genes: ENSG00000151611

10. (reversible) (arm) (arm_HMR_8615_REV)
   cob(I)alamin + triphosphate => pmet_HMR_8615_REV  (mitochondria)
   Genes: MMAB or ENSG00000151611

11. (reversible) (No1) (HMR_8615_REVNo1)
   9.3339e-07 prot_Q96EY8 [extracellular] + pmet_HMR_8615_REV [mitochondria] => ATP [mitochondria] + cob(II)alamin [mitochondria] + H+ [mitochondria]
   Genes: MMAB

12. (reversible) (No2) (HMR_8615_REVNo2)
   2.1204e-06 prot_Q8IVH4 [extracellular] + pmet_HMR_8615_REV [mitochondria] => ATP [mitochondria] + cob(II)alamin [mitochondria] + H+ [mitochondria]
   Genes: ENSG00000151611

13. (reversible) (No2) (HMR_8616_REVNo2)
   2.1204e-06 prot_Q8IVH4 [extracellular] + pmet_HMR_8616_REV [mitochondria] => ATP [mitochondria] + cob(I)alamin [mitochondria] + H+ [mitochondria]
   Genes: ENSG00000151611

14. (No2) (HMR_8616No2)
   2.1368e-06 prot_Q8IVH4 [extracellular] + pmet_HMR_8616 [mitochondria] => cobamide-coenzyme [mitochondria] + triphosphate [mitochondria]
   Genes: ENSG00000151611

15. (No2) (HMR_8615No2)
   pmet_HMR_8615 [mitochondria] + 2.1368e-06 prot_Q8IVH4 [extracellular] => cob(I)alamin [mitochondria] + triphosphate [mitochondria]
   Genes: ENSG00000151611

Genes: MMAB, ENSG00000151611